Lactobacillus plantarum strain LP3 (Tjmoutinho/Lactobacillus): Vitamin B6 metabolism
Organism: Lactiplantibacillus plantarum
7 reactions and 4 genes.
The model file names no subsystems; reactions are grouped by the subsystem or pathway that their identifiers have in BiGG, VMH, KEGG or MetaCyc, so a group may be only a fragment of its pathway.

1. D-erythrose 4-phosphate:NAD+ oxidoreductase, EC 1.2.1.72
   H2O + NAD + D-Erythrose4-phosphate -> NADH + 2 H+ + 4-Phosphoerythronate  (cytosol)
   Genes: 1590_._548_._peg_._661

2. ATP:pyridoxal 5'-phosphotransferase, EC 2.7.1.35
   ATP + Pyridoxal <-> ADP + Pyridoxal phosphate + H+  (cytosol)
   Genes: 1590_._548_._peg_._527

3. O-Phospho-4-hydroxy-L-threonine phospho-lyase (adding water), EC 4.2.3.1
   H2O + 4-(Phosphonooxy)-threonine -> Phosphate + 4-Hydroxy-L-threonine  (cytosol)
   Genes: 1590_._548_._peg_._2399

4. ATP:pyridoxine 5'-phosphotransferase, EC 2.7.1.-, 2.7.1.35
   ATP + Pyridoxol <-> ADP + H+ + Pyridoxine phosphate  (cytosol)
   Genes: 1590_._548_._peg_._527

5. ATP:pyridoxal 5'-phosphotransferase, EC 2.7.1.35
   ATP + PM <-> ADP + H+ + Pyridoxamine phosphate  (cytosol)
   Genes: 1590_._548_._peg_._527

6. O-Phospho-4-hydroxy-L-threonine:2-oxoglutarate aminotransferase, EC 2.6.1.52
   2-Oxoglutarate + 4-(Phosphonooxy)-threonine <-> L-Glutamate + 2-Oxo-3-hydroxy-4-phosphobutanoate  (cytosol)
   Genes: 1590_._548_._peg_._180

7. Pyridoxal 5-phosphate synthase
   L-Glutamine + Glyceraldehyde3-phosphate + D-Ribulose5-phosphate -> 3 H2O + Phosphate + Pyridoxal phosphate + L-Glutamate + H+  (cytosol)

Genes: 1590_._548_._peg_._661, 1590_._548_._peg_._527, 1590_._548_._peg_._2399, 1590_._548_._peg_._180